# Microbial metabolism in diverse environments - Escherichia coli O152:H28 SE11 (commensal) (part 2 of 2)
KEGG pathway ecy01120
Organism: Escherichia coli O152:H28 SE11 (commensal) (Prokaryotes > Bacteria > Enterobacteria > Escherichia)
Genes are placed on KEGG's reference pathway by orthology. The organism may not use every step.

## Further reactions
* Pyruvate <=> Acetyl-CoA. Acetyl-CoA + Formate <=> CoA + Pyruvate (R00212, EC 2.3.1.54). Catalysed by formate C-acetyltransferase: ECSE_0962, ECSE_3398.
* Pyruvate + Succinate semialdehyde <=> 2,4-Dihydroxyhept-2-enedioate. Succinate semialdehyde + Pyruvate <=> 2,4-Dihydroxyhept-2-enedioate (R01647, EC 4.1.2.52). Catalysed by 4-hydroxy-2-oxoheptanedioate aldolase: ECSE_4624.
* Succinate semialdehyde <=> Succinate. Succinate semialdehyde + NAD+ + H2O <=> Succinate + NADH + H+ (R00713, EC 1.2.1.16, 1.2.1.24). Catalysed by succinate-semialdehyde dehydrogenase / glutarate-semialdehyde dehydrogenase: ECSE_2914; succinate-semialdehyde dehydrogenase: ECSE_1615.
* Succinate semialdehyde <=> Succinate. Succinate semialdehyde + NADP+ + H2O <=> Succinate + NADPH + H+ (R00714, EC 1.2.1.16, 1.2.1.79). Catalysed by succinate-semialdehyde dehydrogenase / glutarate-semialdehyde dehydrogenase: ECSE_2914; succinate-semialdehyde dehydrogenase: ECSE_1615.
* (S)-3-Hydroxybutanoyl-CoA <=> Acetoacetyl-CoA. (S)-3-Hydroxybutanoyl-CoA + NADP+ <=> Acetoacetyl-CoA + NADPH + H+ (R01976, EC 1.1.1.157). Catalysed by 3-hydroxybutyryl-CoA dehydrogenase: ECSE_1480.
* L-Glutamate <=> L-Glutamine. 2 L-Glutamate + NADP+ <=> L-Glutamine + 2-Oxoglutarate + NADPH + H+ (R00114, EC 1.4.1.13). Catalysed by glutamate synthase (NADPH) large chain: ECSE_3497; glutamate synthase (NADPH) small chain: ECSE_3498.
* 2-Oxoglutarate <=> Succinyl-CoA. 2-Oxoglutarate + CoA + NAD+ <=> Succinyl-CoA + CO2 + NADH + H+ (R08549, EC 1.2.1.105). Catalysed by 2-oxoglutarate dehydrogenase E1 component: ECSE_0785; dihydrolipoyl dehydrogenase: ECSE_0116; 2-oxoglutarate dehydrogenase E2 component (dihydrolipoamide succinyltransferase): ECSE_0786.
* L-Glutamate <=> 4-Aminobutanoate. L-Glutamate <=> 4-Aminobutanoate + CO2 (R00261, EC 4.1.1.15). Catalysed by glutamate decarboxylase: ECSE_1583, ECSE_3786.
* 4-Aminobutanoate <=> Succinate semialdehyde. 4-Aminobutanoate + 2-Oxoglutarate <=> Succinate semialdehyde + L-Glutamate (R01648, EC 2.6.1.19). Catalysed by 4-aminobutyrate aminotransferase: ECSE_1354; 4-aminobutyrate aminotransferase / (S)-3-amino-2-methylpropionate transaminase / 5-aminovalerate transaminase: ECSE_2915.
* L-Glutamate <=> L-Glutamyl-tRNA(Glu). tRNA(Glu) + L-Glutamate + ATP <=> L-Glutamyl-tRNA(Glu) + Diphosphate + AMP (R05578, EC 6.1.1.17). Catalysed by glutamyl-tRNA synthetase: ECSE_2693.
* L-Glutamyl-tRNA(Glu) <=> (S)-4-Amino-5-oxopentanoate. L-Glutamyl-tRNA(Glu) + NADPH + H+ <=> (S)-4-Amino-5-oxopentanoate + tRNA(Glu) + NADP+ (R04109, EC 1.2.1.70). Catalysed by glutamyl-tRNA reductase: ECSE_1260.
* (S)-4-Amino-5-oxopentanoate <=> 5-Aminolevulinate. 5-Aminolevulinate <=> (S)-4-Amino-5-oxopentanoate (R02272, EC 5.4.3.8). Catalysed by glutamate-1-semialdehyde 2,1-aminomutase: ECSE_0155.
* 5-Aminolevulinate <=> Porphobilinogen. 2 5-Aminolevulinate <=> Porphobilinogen + 2 H2O (R00036, EC 4.2.1.24). Catalysed by porphobilinogen synthase: ECSE_0391.
* Porphobilinogen <=> Hydroxymethylbilane. 4 Porphobilinogen + H2O <=> Hydroxymethylbilane + 4 Ammonia (R00084, EC 2.5.1.61). Catalysed by hydroxymethylbilane synthase: ECSE_4086.
* Hydroxymethylbilane <=> Uroporphyrinogen III. Hydroxymethylbilane <=> Uroporphyrinogen III + H2O (R03165, EC 4.2.1.75). Catalysed by uroporphyrinogen-III synthase: ECSE_4085.
* Uroporphyrinogen III <=> Precorrin 2. 2 S-Adenosyl-L-methionine + Uroporphyrinogen III <=> 2 S-Adenosyl-L-homocysteine + Precorrin 2 (R03194, EC 2.1.1.107). Catalysed by uroporphyrin-III C-methyltransferase / precorrin-2 dehydrogenase / sirohydrochlorin ferrochelatase: ECSE_3630; uroporphyrin-III C-methyltransferase: ECSE_4084.
* Precorrin 2 <=> Sirohydrochlorin. Precorrin 2 + NAD+ <=> Sirohydrochlorin + NADH + H+ (R03947, EC 1.3.1.76). Catalysed by uroporphyrin-III C-methyltransferase / precorrin-2 dehydrogenase / sirohydrochlorin ferrochelatase: ECSE_3630.
* Isocitrate <=> Glyoxylate. Isocitrate <=> Succinate + Glyoxylate (R00479, EC 4.1.3.1). Catalysed by isocitrate/methylisocitrate lyase: ECSE_4300.
* 3-Phospho-D-glycerate <=> 3-Phosphonooxypyruvate. 3-Phospho-D-glycerate + NAD+ <=> 3-Phosphonooxypyruvate + NADH + H+ (R01513, EC 1.1.1.95). Catalysed by D-3-phosphoglycerate dehydrogenase / 2-oxoglutarate reductase: ECSE_0272, ECSE_3175.
* Glycerone phosphate <=> Methylglyoxal. Glycerone phosphate <=> Methylglyoxal + Orthophosphate (R01016, EC 4.2.3.3). Catalysed by methylglyoxal synthase: ECSE_1025.
* D-Ribose 5-phosphate <=> 5-Phospho-alpha-D-ribose 1-diphosphate. ATP + D-Ribose 5-phosphate <=> AMP + 5-Phospho-alpha-D-ribose 1-diphosphate (R01049, EC 2.7.6.1). Catalysed by ribose-phosphate pyrophosphokinase: ECSE_1257.
* L-Serine <=> O-Acetyl-L-serine. L-Serine + Acetyl-CoA <=> O-Acetyl-L-serine + CoA (R00586, EC 2.3.1.30). Catalysed by serine O-acetyltransferase: ECSE_3889.
* Hydrogen sulfide + O-Acetyl-L-serine <=> Acetate + L-Cysteine. O-Acetyl-L-serine + Hydrogen sulfide <=> L-Cysteine + Acetate (R00897, EC 2.5.1.47). Catalysed by cysteine synthase: ECSE_2705.
* L-Serine <=> 5,10-Methylenetetrahydromethanopterin. L-Serine + 5,6,7,8-Tetrahydromethanopterin <=> 5,10-Methylenetetrahydromethanopterin + Glycine + H2O (R09099, EC 2.1.2.1). Catalysed by glycine hydroxymethyltransferase: ECSE_2838.
* 2-Phospho-D-glycerate <=> 3-Phospho-D-glycerate (R01518, EC 5.4.2.11, 5.4.2.12). Catalysed by 2,3-bisphosphoglycerate-dependent phosphoglycerate mutase: ECSE_0808; 2,3-bisphosphoglycerate-independent phosphoglycerate mutase: ECSE_3895; 2,3-bisphosphoglycerate-dependent phosphoglycerate mutase: ECSE_4671.
* alpha-D-Glucose 6-phosphate <=> beta-D-Fructose 6-phosphate (R02740, EC 5.3.1.9). Catalysed by glucose-6-phosphate isomerase: ECSE_4314.
* 4-Hydroxybenzoate <=> Phenol. 4-Hydroxybenzoate <=> Phenol + CO2 (R01238, EC 4.1.1.61). Catalysed by vanillate/4-hydroxybenzoate decarboxylase subunit C: ECSE_2990; flavin prenyltransferase: ECSE_2620, ECSE_2991; vanillate/4-hydroxybenzoate decarboxylase subunit D: ECSE_2989.
* Formate <=> CO2. Formate + NAD+ <=> H+ + CO2 + NADH (R00519, EC 1.17.1.9). Catalysed by formate dehydrogenase major subunit: ECSE_4180, ECSE_4181; formate dehydrogenase iron-sulfur subunit: ECSE_4179; formate dehydrogenase subunit gamma: ECSE_4178.
* S-(Hydroxymethyl)glutathione <=> S-Formylglutathione. S-(Hydroxymethyl)glutathione + NAD+ <=> S-Formylglutathione + NADH + H+ (R06983, EC 1.1.1.284). Catalysed by S-(hydroxymethyl)glutathione dehydrogenase / alcohol dehydrogenase: ECSE_0381.
* S-Formylglutathione <=> Formate. S-Formylglutathione + H2O <=> Formate + Glutathione (R00527, EC 3.1.2.12). Catalysed by S-formylglutathione hydrolase: ECSE_0380, ECSE_2421.
* D-Gluconic acid <=> 6-Phospho-D-gluconate. ATP + D-Gluconic acid <=> ADP + 6-Phospho-D-gluconate (R01737, EC 2.7.1.12). Catalysed by gluconokinase: ECSE_3705.
* D-Gluconic acid <=> 2-Keto-D-gluconic acid. D-Gluconic acid + NADP+ <=> 2-Keto-D-gluconic acid + NADPH + H+ (R01739, EC 1.1.1.215). Catalysed by glyoxylate/hydroxypyruvate/2-ketogluconate reductase: ECSE_3826.
* 2-Dehydro-3-deoxy-D-gluconate <=> (4S)-4,6-Dihydroxy-2,5-dioxohexanoate. 2-Dehydro-3-deoxy-D-gluconate + NAD+ <=> (4S)-4,6-Dihydroxy-2,5-dioxohexanoate + NADH + H+ (R01542, EC 1.1.1.127). Catalysed by 2-dehydro-3-deoxy-D-gluconate 5-dehydrogenase: ECSE_3099.
* L-Aspartate 4-semialdehyde <=> (2S,4S)-4-Hydroxy-2,3,4,5-tetrahydrodipicolinate. L-Aspartate 4-semialdehyde + Pyruvate <=> (2S,4S)-4-Hydroxy-2,3,4,5-tetrahydrodipicolinate + H2O (R10147, EC 4.3.3.7). Catalysed by 4-hydroxy-tetrahydrodipicolinate synthase: ECSE_2762.
* 2-Oxohept-3-enedioate <=> 2,4-Dihydroxyhept-2-enedioate. 2-Oxohept-3-enedioate + H2O <=> 2,4-Dihydroxyhept-2-enedioate (R04132, EC 4.2.1.-). Catalysed by 2-oxo-hept-3-ene-1,7-dioate hydratase: ECSE_4625.
* 3-Hydroxypimeloyl-CoA <=> 3-Oxopimeloyl-CoA. 3-Hydroxypimeloyl-CoA + NAD+ <=> 3-Oxopimeloyl-CoA + NADH + H+ (R05305, EC 1.1.1.35). Catalysed by 3-hydroxyacyl-CoA dehydrogenase / enoyl-CoA hydratase / 3-hydroxybutyryl-CoA epimerase: ECSE_2650; 3-hydroxyacyl-CoA dehydrogenase / enoyl-CoA hydratase / 3-hydroxybutyryl-CoA epimerase / enoyl-CoA isomerase: ECSE_4132.
* 3-Oxopimeloyl-CoA <=> Glutaryl-CoA. 3-Oxopimeloyl-CoA + CoA <=> Glutaryl-CoA + Acetyl-CoA (R05586, EC 2.3.1.16). Catalysed by acetyl-CoA acyltransferase: ECSE_2651, ECSE_4131.
* Xanthine <=> Urate. Xanthine + NAD+ + H2O <=> Urate + NADH + H+ (R02103, EC 1.17.1.4). Catalysed by xanthine dehydrogenase molybdenum-binding subunit: ECSE_3130; xanthine dehydrogenase YagR molybdenum-binding subunit: ECSE_0302; xanthine dehydrogenase YagS FAD-binding subunit: ECSE_0303; xanthine dehydrogenase FAD-binding subunit: ECSE_3131; xanthine dehydrogenase iron-sulfur-binding subunit: ECSE_3132; xanthine dehydrogenase YagT iron-sulfur-binding subunit: ECSE_0304.
* 5-Hydroxyisourate <=> 5-Hydroxy-2-oxo-4-ureido-2,5-dihydro-1H-imidazole-5-carboxylate. 5-Hydroxyisourate + H2O <=> 5-Hydroxy-2-oxo-4-ureido-2,5-dihydro-1H-imidazole-5-carboxylate (R06601, EC 3.5.2.17). Catalysed by 5-hydroxyisourate hydrolase: ECSE_2199.
* (S)-Allantoin <=> Allantoate. (S)-Allantoin + H2O <=> Allantoate (R02425, EC 3.5.2.5). Catalysed by allantoinase: ECSE_0537.
* Ammonia <=> L-Glutamine. ATP + L-Glutamate + Ammonia <=> ADP + Orthophosphate + L-Glutamine (R00253, EC 6.3.1.2). Catalysed by glutamine synthetase: ECSE_4153.
* (S)-Ureidoglycolate <=> Oxalureate. (S)-Ureidoglycolate + NAD+ <=> Oxalureate + NADH + H+ (R02935, EC 1.1.1.350). Catalysed by ureidoglycolate dehydrogenase (NAD+): ECSE_0542.
* (S)-Ureidoglycolate <=> Oxalureate. (S)-Ureidoglycolate + NADP+ <=> Oxalureate + NADPH + H+ (R02936, EC 1.1.1.154). Catalysed by ureidoglycolate dehydrogenase (NAD+): ECSE_0542.
* Allantoate <=> (S)-Ureidoglycine. Allantoate + H2O <=> (S)-Ureidoglycine + Ammonia + CO2 (R02423, EC 3.5.3.9). Catalysed by allantoate deiminase: ECSE_0541.
* (S)-Ureidoglycine <=> (S)-Ureidoglycolate. (S)-Ureidoglycine + H2O <=> (S)-Ureidoglycolate + Ammonia (R05554, EC 3.5.3.26). Catalysed by (S)-ureidoglycine aminohydrolase: ECSE_0540.
* Dimethyl sulfide <=> Dimethyl sulfoxide. Dimethyl sulfide + Menaquinone + H2O <=> Dimethyl sulfoxide + Menaquinol (R09501, EC 1.8.5.3). Catalysed by anaerobic dimethyl sulfoxide reductase subunit A: ECSE_0952; anaerobic dimethyl sulfoxide reductase subunit B: ECSE_0953; anaerobic dimethyl sulfoxide reductase subunit C: ECSE_0954.
* 3'-Phosphoadenylyl sulfate <=> Adenylyl sulfate. 3'-Phosphoadenylyl sulfate + H2O <=> Adenylyl sulfate + Orthophosphate (R00508, EC 3.1.3.7). Catalysed by 3'(2'), 5'-bisphosphate nucleotidase: ECSE_4520.
* O-Succinyl-L-homoserine + Hydrogen sulfide <=> L-Homocysteine + Succinate (R01288, EC 2.5.1.48). Catalysed by cystathionine gamma-synthase: ECSE_4233.
* Hydrogen sulfide <=> Sulfite. Sulfite + 3 NADH + 3 H+ <=> Hydrogen sulfide + 3 NAD+ + 3 H2O (R10146). Catalysed by anaerobic sulfite reductase subunit C: ECSE_P3-0003; anaerobic sulfite reductase subunit A: ECSE_P3-0001; anaerobic sulfite reductase subunit B: ECSE_P3-0002.
* Thiosulfate <=> Sulfite. Thiosulfate + Cyanide ion <=> Sulfite + Thiocyanate (R01931, EC 2.8.1.1). Catalysed by thiosulfate/3-mercaptopyruvate sulfurtransferase: ECSE_2807; thiosulfate sulfurtransferase: ECSE_3691; thiosulfate sulfurtransferase: ECSE_1360.
* Thiosulfate <=> Hydrogen sulfide. Thiosulfate + Menaquinol <=> Sulfite + Hydrogen sulfide + Menaquinone (R10149, EC 1.8.5.5). Catalysed by thiosulfate reductase / polysulfide reductase chain A: ECSE_P3-0024; thiosulfate reductase electron transport protein: ECSE_P3-0025; thiosulfate reductase cytochrome b subunit: ECSE_1792, ECSE_P3-0026.
* Carbamoyl phosphate <=> Ammonia + CO2. ATP + Ammonia + HCO3- <=> ADP + Carbamoyl phosphate + H2O (R00150, EC 2.7.2.2). Catalysed by carbamate kinase: ECSE_0343, ECSE_0546, ECSE_3138.
* D-Glucose 1-phosphate <=> UDP-glucose. UTP + D-Glucose 1-phosphate <=> Diphosphate + UDP-glucose (R00289, EC 2.7.7.9). Catalysed by UTP--glucose-1-phosphate uridylyltransferase: ECSE_1286, ECSE_2316.
* UDP-glucose <=> UDP-glucuronate. UDP-glucose + H2O + 2 NAD+ <=> UDP-glucuronate + 2 NADH + 2 H+ (R00286, EC 1.1.1.22). Catalysed by UDPglucose 6-dehydrogenase: ECSE_2302.
* O-Phospho-L-serine <=> L-Serine. O-Phospho-L-serine + H2O <=> L-Serine + Orthophosphate (R00582, EC 3.1.3.3). Catalysed by phosphoserine phosphatase: ECSE_4663.
* (R)-Lactate <=> Pyruvate. (R)-Lactate + NAD+ <=> Pyruvate + NADH + H+ (R00704, EC 1.1.1.28). Catalysed by D-lactate dehydrogenase (quinone): ECSE_2401; D-lactate dehydrogenase: ECSE_1465.
* Ethanol <=> Acetaldehyde. Ethanol + NADP+ <=> Acetaldehyde + NADPH + H+ (R00746, EC 1.1.1.2). Catalysed by alcohol dehydrogenase (NADP+): ECSE_0350.
* Ethanol <=> Acetaldehyde. Ethanol + NAD+ <=> Acetaldehyde + NADH + H+ (R00754, EC 1.1.1.1). Catalysed by S-(hydroxymethyl)glutathione dehydrogenase / alcohol dehydrogenase: ECSE_0381; alcohol dehydrogenase: ECSE_2734; acetaldehyde dehydrogenase / alcohol dehydrogenase: ECSE_1289; alcohol dehydrogenase, propanol-preferring: ECSE_1567; alcohol dehydrogenase: ECSE_3866.
* D-Fructose 1-phosphate <=> Glycerone phosphate. D-Fructose 1-phosphate <=> Glycerone phosphate + D-Glyceraldehyde (R02568, EC 4.1.2.13). Catalysed by fructose-bisphosphate aldolase, class II: ECSE_3189; fructose-bisphosphate aldolase, class I: ECSE_2366.
* D-Glucose 1-phosphate <=> alpha-D-Glucose. D-Glucose 1-phosphate + H2O <=> alpha-D-Glucose + Orthophosphate (R00947, EC 3.1.3.10). Catalysed by glucose-1-phosphatase: ECSE_1064; glucose-1-phosphatase: ECSE_4168.
* alpha-D-Glucose <=> beta-D-Glucose (R01602, EC 5.1.3.3). Catalysed by aldose 1-epimerase: ECSE_0809, ECSE_4162.
* beta-D-Glucose <=> beta-D-Glucose 6-phosphate. ATP + beta-D-Glucose <=> ADP + beta-D-Glucose 6-phosphate (R01600, EC 2.7.1.2). Catalysed by glucokinase: ECSE_2685.
* alpha-D-Glucose <=> alpha-D-Glucose 6-phosphate. ATP + alpha-D-Glucose <=> ADP + alpha-D-Glucose 6-phosphate (R01786, EC 2.7.1.2). Catalysed by glucokinase: ECSE_2685.
* D-Glucose 1-phosphate <=> alpha-D-Glucose 6-phosphate (R00959, EC 5.4.2.2). Catalysed by phosphoglucomutase: ECSE_0750.
* Butanal <=> Butanoyl-CoA. Butanal + CoA + NAD+ <=> Butanoyl-CoA + NADH + H+ (R01172, EC 1.2.1.10). Catalysed by acetaldehyde dehydrogenase / alcohol dehydrogenase: ECSE_1289; acetaldehyde dehydrogenase: ECSE_0376.
* Benzoyl phosphate <=> Benzoate. Benzoyl phosphate + H2O <=> Benzoate + Orthophosphate (R01421, EC 3.6.1.7). Catalysed by acylphosphatase: ECSE_1030.
* D-Glucuronate <=> D-Fructuronate (R01482, EC 5.3.1.12). Catalysed by glucuronate isomerase: ECSE_3373.
* Pyridoxine <=> Pyridoxal. Pyridoxine + NADP+ <=> Pyridoxal + NADPH + H+ (R01708, EC 1.1.1.65). Catalysed by pyridoxine 4-dehydrogenase: ECSE_1486.
* Pyridoxamine <=> Pyridoxal. Pyridoxamine + H2O + Oxygen <=> Pyridoxal + Ammonia + Hydrogen peroxide (R01710, EC 1.4.3.5). Catalysed by pyridoxamine 5'-phosphate oxidase: ECSE_1761.
* Pyridoxine <=> Pyridoxal. Pyridoxine + Oxygen <=> Pyridoxal + Hydrogen peroxide (R01711, EC 1.4.3.5). Catalysed by pyridoxamine 5'-phosphate oxidase: ECSE_1761.
* L-Homoserine <=> O-Phospho-L-homoserine. ATP + L-Homoserine <=> ADP + O-Phospho-L-homoserine (R01771, EC 2.7.1.39). Catalysed by homoserine kinase: ECSE_0003.
* O-Phospho-L-homoserine <=> L-Threonine. O-Phospho-L-homoserine + H2O <=> L-Threonine + Orthophosphate (R01466, EC 4.2.3.1). Catalysed by threonine synthase: ECSE_0004.
* L-Threonine <=> Glycine. L-Threonine <=> Glycine + Acetaldehyde (R00751, EC 4.1.2.48). Catalysed by threonine aldolase: ECSE_0928.
* L-Homoserine <=> L-Aspartate 4-semialdehyde. L-Homoserine + NAD+ <=> L-Aspartate 4-semialdehyde + NADH + H+ (R01773, EC 1.1.1.3). Catalysed by bifunctional aspartokinase / homoserine dehydrogenase 1: ECSE_0002; bifunctional aspartokinase / homoserine dehydrogenase 2: ECSE_4234.
* L-Homoserine <=> L-Aspartate 4-semialdehyde. L-Homoserine + NADP+ <=> L-Aspartate 4-semialdehyde + NADPH + H+ (R01775, EC 1.1.1.3). Catalysed by bifunctional aspartokinase / homoserine dehydrogenase 1: ECSE_0002; bifunctional aspartokinase / homoserine dehydrogenase 2: ECSE_4234.
* L-Homoserine <=> O-Succinyl-L-homoserine. Succinyl-CoA + L-Homoserine <=> CoA + O-Succinyl-L-homoserine (R01777, EC 2.3.1.46). Catalysed by homoserine O-succinyltransferase/O-acetyltransferase: ECSE_4298.
* Pectin <=> Pectate. Pectin + n H2O <=> n Methanol + Pectate (R02362, EC 3.1.1.11). Catalysed by pectinesterase: ECSE_0825.
* L-Rhamnose <=> L-Rhamnulose (R02437, EC 5.3.1.14). Catalysed by L-rhamnose isomerase: ECSE_4191.
* L-Rhamnulose <=> L-Rhamnulose 1-phosphate. ATP + L-Rhamnulose <=> ADP + L-Rhamnulose 1-phosphate (R03014, EC 2.7.1.5). Catalysed by rhamnulokinase: ECSE_4192.
* L-Rhamnulose 1-phosphate <=> (S)-Lactaldehyde + Glycerone phosphate. L-Rhamnulose 1-phosphate <=> Glycerone phosphate + (S)-Lactaldehyde (R02263, EC 4.1.2.19). Catalysed by rhamnulose-1-phosphate aldolase: ECSE_4190.
* (S)-Lactaldehyde <=> (S)-Lactate. (S)-Lactaldehyde + NAD+ + H2O <=> (S)-Lactate + NADH + H+ (R01446, EC 1.2.1.22). Catalysed by lactaldehyde dehydrogenase / glycolaldehyde dehydrogenase: ECSE_1498.
* 2-Dehydro-3-deoxy-L-rhamnonate <=> (S)-Lactaldehyde. 2-Dehydro-3-deoxy-L-rhamnonate <=> (S)-Lactaldehyde + Pyruvate (R02261, EC 4.1.2.53). Catalysed by 2-dehydro-3-deoxy-L-rhamnonate aldolase: ECSE_2507.
* D-Mannonate <=> D-Fructuronate. D-Mannonate + NAD+ <=> D-Fructuronate + NADH + H+ (R02454, EC 1.1.1.57). Catalysed by fructuronate reductase: ECSE_1638, ECSE_4596.
* Trimethylamine N-oxide <=> Trimethylamine. Trimethylamine + 2 Ferricytochrome c + H2O <=> Trimethylamine N-oxide + 2 Ferrocytochrome c + 2 H+ (R02560, EC 1.7.2.3). Catalysed by trimethylamine-N-oxide reductase (cytochrome c): ECSE_1059; trimethylamine-N-oxide reductase (cytochrome c): ECSE_2107.
* 4-Hydroxyphenylacetate <=> 3,4-Dihydroxyphenylacetate. 4-Hydroxyphenylacetate + Oxygen + NADH + H+ <=> 3,4-Dihydroxyphenylacetate + NAD+ + H2O (R02698, EC 1.14.14.9). Catalysed by 4-hydroxyphenylacetate 3-monooxygenase: ECSE_4621; flavin reductase (NADH): ECSE_4620.
* N-Succinyl-LL-2,6-diaminoheptanedioate <=> LL-2,6-Diaminoheptanedioate. N-Succinyl-LL-2,6-diaminoheptanedioate + H2O <=> Succinate + LL-2,6-Diaminoheptanedioate (R02734, EC 3.5.1.18). Catalysed by succinyl-diaminopimelate desuccinylase: ECSE_2753.
* LL-2,6-Diaminoheptanedioate <=> meso-2,6-Diaminoheptanedioate (R02735, EC 5.1.1.7). Catalysed by diaminopimelate epimerase: ECSE_4096.
* meso-2,6-Diaminoheptanedioate <=> L-Lysine. meso-2,6-Diaminoheptanedioate <=> L-Lysine + CO2 (R00451, EC 4.1.1.20). Catalysed by diaminopimelate decarboxylase: ECSE_3095.
* Oxamate + Carbamoyl phosphate <=> Oxalureate. Carbamoyl phosphate + Oxamate <=> Orthophosphate + Oxalureate (R02937, EC 2.1.3.5). Catalysed by oxamate carbamoyltransferase subunit AllF: ECSE_0543.
* L-Fucose <=> L-Fuculose (R03163, EC 5.3.1.25, 5.3.1.3). Catalysed by L-fucose/D-arabinose isomerase: ECSE_3062.
* L-Fuculose <=> L-Fuculose 1-phosphate. ATP + L-Fuculose <=> ADP + L-Fuculose 1-phosphate (R03241, EC 2.7.1.51). Catalysed by L-fuculokinase: ECSE_3063.
* L-Fuculose 1-phosphate <=> (S)-Lactaldehyde + Glycerone phosphate. L-Fuculose 1-phosphate <=> Glycerone phosphate + (S)-Lactaldehyde (R02262, EC 4.1.2.17). Catalysed by L-fuculose-phosphate aldolase: ECSE_3060.
* D-Fructose <=> D-Fructose 1-phosphate. Protein N(pi)-phospho-L-histidine + D-Fructose <=> Protein histidine + D-Fructose 1-phosphate (R03232, EC 2.7.1.202). Catalysed by fructose PTS system EIIBC or EIIC component: ECSE_2435.
* D-Allose <=> D-Allose 6-phosphate. ATP + D-Allose <=> ADP + D-Allose 6-phosphate (R03576, EC 2.7.1.55). Catalysed by allose kinase: ECSE_4382.
* D-Allose 6-phosphate <=> D-Allulose 6-phosphate (R09030, EC 5.3.1.6). Catalysed by ribose 5-phosphate isomerase B: ECSE_4388.
* D-Allulose 6-phosphate <=> D-Fructose 6-phosphate (R09031, EC 5.1.3.-). Catalysed by D-allulose-6-phosphate 3-epimerase: ECSE_4383.
* 7-Methyl-3-oxo-6-octenoyl-CoA <=> 5-Methylhex-4-enoyl-CoA + Acetyl-CoA. 7-Methyl-3-oxo-6-octenoyl-CoA + CoA <=> 5-Methylhex-4-enoyl-CoA + Acetyl-CoA (R08091, EC 2.3.1.16). Catalysed by acetyl-CoA acyltransferase: ECSE_2651, ECSE_4131.
* (2E)-5-Methylhexa-2,4-dienoyl-CoA <=> 3-Hydroxy-5-methylhex-4-enoyl-CoA. (2E)-5-Methylhexa-2,4-dienoyl-CoA + H2O <=> 3-Hydroxy-5-methylhex-4-enoyl-CoA (R08093, EC 4.2.1.17). Catalysed by enoyl-CoA hydratase: ECSE_1478; 3-hydroxyacyl-CoA dehydrogenase / enoyl-CoA hydratase / 3-hydroxybutyryl-CoA epimerase: ECSE_2650; 3-hydroxyacyl-CoA dehydrogenase / enoyl-CoA hydratase / 3-hydroxybutyryl-CoA epimerase / enoyl-CoA isomerase: ECSE_4132.
* 3-Hydroxy-5-methylhex-4-enoyl-CoA <=> 5-Methyl-3-oxo-4-hexenoyl-CoA. 3-Hydroxy-5-methylhex-4-enoyl-CoA + NAD+ <=> 5-Methyl-3-oxo-4-hexenoyl-CoA + NADH + H+ (R08094, EC 1.1.1.35). Catalysed by 3-hydroxyacyl-CoA dehydrogenase / enoyl-CoA hydratase / 3-hydroxybutyryl-CoA epimerase: ECSE_2650; 3-hydroxyacyl-CoA dehydrogenase / enoyl-CoA hydratase / 3-hydroxybutyryl-CoA epimerase / enoyl-CoA isomerase: ECSE_4132.
* 5-Methyl-3-oxo-4-hexenoyl-CoA <=> 3-Methylcrotonyl-CoA. 5-Methyl-3-oxo-4-hexenoyl-CoA + CoA <=> 3-Methylcrotonyl-CoA + Acetyl-CoA (R08095, EC 2.3.1.16). Catalysed by acetyl-CoA acyltransferase: ECSE_2651, ECSE_4131.
* O-Phospho-L-serine <=> 3-Phosphonooxypyruvate. O-Phospho-L-serine + 2-Oxoglutarate <=> 3-Phosphonooxypyruvate + L-Glutamate (R04173, EC 2.6.1.52). Catalysed by phosphoserine aminotransferase: ECSE_0966.
* 2,3,4,5-Tetrahydrodipicolinate <=> (2S,4S)-4-Hydroxy-2,3,4,5-tetrahydrodipicolinate. 2,3,4,5-Tetrahydrodipicolinate + NAD+ + H2O <=> (2S,4S)-4-Hydroxy-2,3,4,5-tetrahydrodipicolinate + NADH + H+ (R04198, EC 1.17.1.8). Catalysed by 4-hydroxy-tetrahydrodipicolinate reductase: ECSE_0029.
* 2,3,4,5-Tetrahydrodipicolinate <=> (2S,4S)-4-Hydroxy-2,3,4,5-tetrahydrodipicolinate. 2,3,4,5-Tetrahydrodipicolinate + NADP+ + H2O <=> (2S,4S)-4-Hydroxy-2,3,4,5-tetrahydrodipicolinate + NADPH + H+ (R04199, EC 1.17.1.8). Catalysed by 4-hydroxy-tetrahydrodipicolinate reductase: ECSE_0029.
* Protoanemonin <=> cis-Acetylacrylate. Protoanemonin + H2O <=> cis-Acetylacrylate (R05510, EC 3.1.1.45). Catalysed by carboxymethylenebutenolidase: ECSE_3284, ECSE_4118.
* 2,3,4,5-Tetrahydrodipicolinate <=> N-Succinyl-2-L-amino-6-oxoheptanedioate. Succinyl-CoA + 2,3,4,5-Tetrahydrodipicolinate + H2O <=> CoA + N-Succinyl-2-L-amino-6-oxoheptanedioate (R04365, EC 2.3.1.117). Catalysed by 2,3,4,5-tetrahydropyridine-2,6-dicarboxylate N-succinyltransferase: ECSE_0165.
* N-Succinyl-LL-2,6-diaminoheptanedioate <=> N-Succinyl-2-L-amino-6-oxoheptanedioate. N-Succinyl-LL-2,6-diaminoheptanedioate + 2-Oxoglutarate <=> N-Succinyl-2-L-amino-6-oxoheptanedioate + L-Glutamate (R04475, EC 2.6.1.17). Catalysed by acetylornithine/N-succinyldiaminopimelate aminotransferase: ECSE_3621.
* cis-4-Carboxymethylenebut-2-en-4-olide <=> 2-Maleylacetate. cis-4-Carboxymethylenebut-2-en-4-olide + H2O <=> 2-Maleylacetate (R03893, EC 3.1.1.45). Catalysed by carboxymethylenebutenolidase: ECSE_3284, ECSE_4118.
* trans-3-Chloro-2-propene-1-ol <=> trans-3-Chloroallyl aldehyde. trans-3-Chloro-2-propene-1-ol + NAD+ <=> trans-3-Chloroallyl aldehyde + NADH + H+ (R05233, EC 1.1.1.1). Catalysed by S-(hydroxymethyl)glutathione dehydrogenase / alcohol dehydrogenase: ECSE_0381; acetaldehyde dehydrogenase / alcohol dehydrogenase: ECSE_1289; alcohol dehydrogenase, propanol-preferring: ECSE_1567; alcohol dehydrogenase: ECSE_3866.
* cis-3-Chloro-2-propene-1-ol <=> cis-3-Chloroallyl aldehyde. cis-3-Chloro-2-propene-1-ol + NAD+ <=> cis-3-Chloroallyl aldehyde + NADH + H+ (R05234, EC 1.1.1.1). Catalysed by S-(hydroxymethyl)glutathione dehydrogenase / alcohol dehydrogenase: ECSE_0381; acetaldehyde dehydrogenase / alcohol dehydrogenase: ECSE_1289; alcohol dehydrogenase, propanol-preferring: ECSE_1567; alcohol dehydrogenase: ECSE_3866.
* Phenylacetaldehyde <=> Phenylacetic acid. Phenylacetaldehyde + NAD+ + H2O <=> Phenylacetic acid + NADH + H+ (R02536, EC 1.2.1.39). Catalysed by phenylacetaldehyde dehydrogenase: ECSE_1470.
* Benzoylacetyl-CoA <=> Benzoyl-CoA. Benzoylacetyl-CoA + CoA <=> Benzoyl-CoA + Acetyl-CoA (R05506, EC 2.3.1.16). Catalysed by acetyl-CoA acyltransferase: ECSE_2651, ECSE_4131.
* 3-(2,3-Dihydroxyphenyl)propanoate <=> 2-Hydroxy-6-oxonona-2,4-diene-1,9-dioate. 3-(2,3-Dihydroxyphenyl)propanoate + Oxygen <=> 2-Hydroxy-6-oxonona-2,4-diene-1,9-dioate (R04376, EC 1.13.11.16). Catalysed by 2,3-dihydroxyphenylpropionate 1,2-dioxygenase: ECSE_0373.
* 3-(3-Hydroxyphenyl)propanoic acid <=> 3-(2,3-Dihydroxyphenyl)propanoate. 3-(3-Hydroxyphenyl)propanoic acid + Oxygen + NADH + H+ <=> 3-(2,3-Dihydroxyphenyl)propanoate + H2O + NAD+ (R06786, EC 1.14.13.127). Catalysed by 3-(3-hydroxy-phenyl)propionate hydroxylase: ECSE_0372.
* Phenylpropanoate <=> cis-3-(Carboxy-ethyl)-3,5-cyclo-hexadiene-1,2-diol. Phenylpropanoate + Oxygen + NADH + H+ <=> cis-3-(Carboxy-ethyl)-3,5-cyclo-hexadiene-1,2-diol + NAD+ (R06782, EC 1.14.12.19). Catalysed by 3-phenylpropionate/trans-cinnamate dioxygenase ferredoxin reductase component: ECSE_2829; 3-phenylpropionate/trans-cinnamate dioxygenase subunit alpha: ECSE_2825; 3-phenylpropionate/trans-cinnamate dioxygenase subunit beta: ECSE_2826; 3-phenylpropionate/trans-cinnamate dioxygenase ferredoxin component: ECSE_2827.
* cis-3-(Carboxy-ethyl)-3,5-cyclo-hexadiene-1,2-diol <=> 3-(2,3-Dihydroxyphenyl)propanoate. cis-3-(Carboxy-ethyl)-3,5-cyclo-hexadiene-1,2-diol + NAD+ <=> 3-(2,3-Dihydroxyphenyl)propanoate + NADH + H+ (R06784, EC 1.3.1.87). Catalysed by 2,3-dihydroxy-2,3-dihydrophenylpropionate dehydrogenase: ECSE_2828.
* Lactoyl-CoA <=> (S)-Lactate. Lactoyl-CoA + Acetate <=> (S)-Lactate + Acetyl-CoA (R05508, EC 2.8.3.1). Catalysed by propionate CoA-transferase: ECSE_4507.
* cis-2-Chloro-4-carboxymethylenebut-2-en-1,4-olide <=> 2-Chloromaleylacetate. cis-2-Chloro-4-carboxymethylenebut-2-en-1,4-olide + H2O <=> 2-Chloromaleylacetate (R05511, EC 3.1.1.45). Catalysed by carboxymethylenebutenolidase: ECSE_3284, ECSE_4118.
* trans-4-Carboxymethylenebut-2-en-4-olide <=> 2-Maleylacetate. trans-4-Carboxymethylenebut-2-en-4-olide + H2O <=> 2-Maleylacetate (R06838, EC 3.1.1.45). Catalysed by carboxymethylenebutenolidase: ECSE_3284, ECSE_4118.
* D-Mannonate <=> 2-Dehydro-3-deoxy-D-gluconate. D-Mannonate <=> 2-Dehydro-3-deoxy-D-gluconate + H2O (R05606, EC 4.2.1.8). Catalysed by mannonate dehydratase: ECSE_4595; mannonate dehydratase: ECSE_1702, ECSE_4254.
* 2,5-Dichloro-carboxymethylenebut-2-en-4-olide <=> 2,5-Dichloro-4-oxohex-2-enedioate. 2,5-Dichloro-carboxymethylenebut-2-en-4-olide + H2O <=> 2,5-Dichloro-4-oxohex-2-enedioate (R06835, EC 3.1.1.45). Catalysed by carboxymethylenebutenolidase: ECSE_3284, ECSE_4118.
* 1-Hydroxymethylnaphthalene <=> 1-Naphthaldehyde. 1-Hydroxymethylnaphthalene + NAD+ <=> 1-Naphthaldehyde + NADH + H+ (R06917, EC 1.1.1.1). Catalysed by S-(hydroxymethyl)glutathione dehydrogenase / alcohol dehydrogenase: ECSE_0381; acetaldehyde dehydrogenase / alcohol dehydrogenase: ECSE_1289; alcohol dehydrogenase, propanol-preferring: ECSE_1567; alcohol dehydrogenase: ECSE_3866.
* (2-Naphthyl)methanol <=> 2-Naphthaldehyde. (2-Naphthyl)methanol + NAD+ <=> 2-Naphthaldehyde + NADH + H+ (R06927, EC 1.1.1.1). Catalysed by S-(hydroxymethyl)glutathione dehydrogenase / alcohol dehydrogenase: ECSE_0381; acetaldehyde dehydrogenase / alcohol dehydrogenase: ECSE_1289; alcohol dehydrogenase, propanol-preferring: ECSE_1567; alcohol dehydrogenase: ECSE_3866.
* 3-Hydroxy-5-oxohexanoate <=> 3-Hydroxy-5-oxohexanoyl-CoA. 3-Hydroxy-5-oxohexanoate + Acetyl-CoA <=> 3-Hydroxy-5-oxohexanoyl-CoA + Acetate (R07832, EC 2.8.3.8). Catalysed by acetate CoA-transferase: ECSE_1817.
* Trinitrotoluene <=> 4-Hydroxylamino-2,6-dinitrotoluene. Trinitrotoluene + 2 NADPH + 2 H+ <=> 4-Hydroxylamino-2,6-dinitrotoluene + 2 NADP+ + H2O (R08014, EC 1.-.-.-). Catalysed by nitroreductase: ECSE_0909; nitroreductase / dihydropteridine reductase: ECSE_0642; N-ethylmaleimide reductase: ECSE_1773.
* 2,4-Diamino-6-nitrotoluene <=> 2,4-Diamino-6-hydroxylaminotoluene (R08034, EC 1.12.99.6). Catalysed by hydrogenase large subunit: ECSE_1035, ECSE_3279; hydrogenase small subunit: ECSE_1034, ECSE_3282.
* Trinitrotoluene <=> 4-Hydroxylamino-2,6-dinitrotoluene. Trinitrotoluene + 2 NADH + 2 H+ <=> 4-Hydroxylamino-2,6-dinitrotoluene + 2 NAD+ + H2O (R08017, EC 1.-.-.-). Catalysed by nitroreductase: ECSE_0909; nitroreductase / dihydropteridine reductase: ECSE_0642; N-ethylmaleimide reductase: ECSE_1773.
* Trinitrotoluene <=> 2-Hydroxylamino-4,6-dinitrotoluene. Trinitrotoluene + 2 NADH + 2 H+ <=> 2-Hydroxylamino-4,6-dinitrotoluene + 2 NAD+ + H2O (R08042, EC 1.-.-.-). Catalysed by nitroreductase: ECSE_0909; nitroreductase / dihydropteridine reductase: ECSE_0642; N-ethylmaleimide reductase: ECSE_1773.
* 5-Fluoromuconolactone <=> 2-Maleylacetate. 5-Fluoromuconolactone + H2O <=> 2-Maleylacetate + Hydrofluoric acid (R08120, EC 3.1.1.45). Catalysed by carboxymethylenebutenolidase: ECSE_3284, ECSE_4118.
* 4-Fluoromuconolactone <=> 2-Maleylacetate. 4-Fluoromuconolactone + H2O <=> 2-Maleylacetate + Hydrofluoric acid (R08121, EC 3.1.1.45). Catalysed by carboxymethylenebutenolidase: ECSE_3284, ECSE_4118.
* 2,3,5-Trichlorodienelactone <=> 2,3,5-Trichloromaleylacetate. 2,3,5-Trichlorodienelactone + H2O <=> 2,3,5-Trichloromaleylacetate (R09136, EC 3.1.1.45). Catalysed by carboxymethylenebutenolidase: ECSE_3284, ECSE_4118.
* 3-Chloro-2-methyldienelactone <=> 3-Chloro-2-methylmaleylacetate. 3-Chloro-2-methyldienelactone + H2O <=> 3-Chloro-2-methylmaleylacetate (R09220, EC 3.1.1.45). Catalysed by carboxymethylenebutenolidase: ECSE_3284, ECSE_4118.
* 2-Chloro-5-methyl-cis-dienelactone <=> 2-Chloro-5-methylmaleylacetate. 2-Chloro-5-methyl-cis-dienelactone + H2O <=> 2-Chloro-5-methylmaleylacetate (R09222, EC 3.1.1.45). Catalysed by carboxymethylenebutenolidase: ECSE_3284, ECSE_4118.
* (R)-Lactate <=> Methylglyoxal. (R)-Lactate <=> Methylglyoxal + H2O (R09796, EC 4.2.1.130). Catalysed by D-lactate dehydratase / protein deglycase: ECSE_2196.
* Methanesulfonic acid <=> Sulfite. Methanesulfonic acid + Reduced FMN + Oxygen <=> FMN + Sulfite + H2O + Formaldehyde (R10206, EC 1.14.14.34, 1.14.14.5). Catalysed by FMN reductase: ECSE_0998; alkanesulfonate monooxygenase: ECSE_0996.
* 3,24-Dioxocholest-4-en-26-oyl-CoA <=> 3-Oxochol-4-en-24-oyl-CoA. 3,24-Dioxocholest-4-en-26-oyl-CoA + CoA <=> 3-Oxochol-4-en-24-oyl-CoA + Propanoyl-CoA (R13467, EC 2.3.1.16). Catalysed by acetyl-CoA acyltransferase: ECSE_2651, ECSE_4131.
* 3,22-Dioxochol-4-en-24-oyl-CoA <=> 3-Oxopregnene-20-carboxyl-CoA. 3,22-Dioxochol-4-en-24-oyl-CoA + CoA <=> 3-Oxopregnene-20-carboxyl-CoA + Acetyl-CoA (R13471, EC 2.3.1.16). Catalysed by acetyl-CoA acyltransferase: ECSE_2651, ECSE_4131.
* 3-[(3aS,4S,5R,7aS)-5-Hydroxy-7a-methyl-1-oxooctahydro-1H-inden-4-yl]-3-oxopropanoyl-CoA <=> (3aS,4S,5R,7aS)-5-Hydroxy-7a-methyl-1-oxooctahydro-1H-indene-4-carboxyl-CoA + Acetyl-CoA. 3-[(3aS,4S,5R,7aS)-5-Hydroxy-7a-methyl-1-oxooctahydro-1H-inden-4-yl]-3-oxopropanoyl-CoA + CoA <=> (3aS,4S,5R,7aS)-5-Hydroxy-7a-methyl-1-oxooctahydro-1H-indene-4-carboxyl-CoA + Acetyl-CoA (R13479, EC 2.3.1.16). Catalysed by acetyl-CoA acyltransferase: ECSE_2651, ECSE_4131.
* 9-Carboxy-6-methyl-3,7-dioxononanoyl-CoA <=> 7-Carboxy-4-methyl-5-oxoheptanoyl-CoA. 9-Carboxy-6-methyl-3,7-dioxononanoyl-CoA + CoA <=> 7-Carboxy-4-methyl-5-oxoheptanoyl-CoA + Acetyl-CoA (R13483, EC 2.3.1.16). Catalysed by acetyl-CoA acyltransferase: ECSE_2651, ECSE_4131.

## Other genes on the map
* ECSE_3100: 4-deoxy-L-threo-5-hexosulose-uronate ketol-isomerase [K01815; EC 5.3.1.17]
* ECSE_3064: fucose operon protein [K02431; EC 5.1.3.29]
* ECSE_1058: cytochrome c-type protein [K03532]
* ECSE_1060: cytoplasmic chaperone TorD [K03533]
* ECSE_2811: ferredoxin [K04755]
* ECSE_2108: cytochrome c-type protein [K07821]

## Modules complete in this genome
* Pentose phosphate pathway (Pentose phosphate cycle) (M00004)
* Pentose phosphate pathway, oxidative phase, glucose-6P => ribulose-5P (M00006)
* Pentose phosphate pathway, non-oxidative phase, fructose-6P => ribose-5P (M00007)
* Entner-Doudoroff pathway, glucose-6P => glyceraldehyde-3P + pyruvate (M00008)
* Assimilatory sulfate reduction, sulfate => H2S (M00176)
* Homoprotocatechuate degradation, homoprotocatechuate => 2-oxohept-3-enedioate (M00533)
* Trans-cinnamate degradation, trans-cinnamate => acetyl-CoA (M00545)
* Ascorbate degradation, ascorbate => D-xylulose-5P (M00550)
* Dissimilatory nitrate reduction, nitrate => ammonia (M00530)
* Galacturonate degradation, bacteria, galacturonate => pyruvate + glyceraldehyde-3P (M00631)
* Phosphate acetyltransferase-acetate kinase pathway, acetyl-CoA => acetate (M00579)
* CAM (Crassulacean acid metabolism), dark (M00168)
* Phenylacetate degradation, phenylaxetate => acetyl-CoA/succinyl-CoA (M00878)
* Lysine degradation, bacteria, L-lysine => succinate (M00956)
* Methylcitrate cycle (M00982)
